purine deoxyribonucleosides degradation I in an organism or community that the file does not name
Subsystem of output_orthofinder_from_ec042 (PaulineGHG/aucomana), a genome-scale metabolic model of an organism or community that the file does not name. It holds 4 reactions and 2 genes.

- H+ + H2O + 2'-deoxyadenosine → ammonium + 2'-deoxyinosine in the cytosol. adenosine deaminase, encoded by EcHS_A1698.
- 2'-deoxyinosine + phosphate ⇌ hypoxanthine + 2-deoxy-α-D-ribose 1-phosphate in the cytosol. purine nucleoside phosphorylase, encoded by EcHS_A4619.
- 2'-deoxyadenosine + phosphate ⇌ adenine + 2-deoxy-α-D-ribose 1-phosphate in the cytosol. purine nucleoside phosphorylase, encoded by EcHS_A4619.
- 2'-deoxyguanosine + phosphate ⇌ guanine + 2-deoxy-α-D-ribose 1-phosphate in the cytosol. purine nucleoside phosphorylase, encoded by EcHS_A4619.

Genes: EcHS_A1698, EcHS_A4619